One subsystem of Path2Models BMID000000140207, a genome-scale metabolic model of Rickettsia prowazekii (strain Madrid E): 6 reactions and 3 genes.
The model assigns no subsystems; reactions are grouped by the KEGG pathway of their KEGG reaction, so a group may be only a fragment of its pathway. Arrows are two-way because the pipeline did not curate directions.

1. L-Glutamate:ammonia ligase (ADP-forming), EC 6.3.1.2
   H(+) + L-glutamine zwitterion + ADP + phosphate ⇌ NH4(+) + ATP + L-glutamate  (intracellular)
   Genes: RP495
   KEGG R00253

2. L-glutamate:NAD+ oxidoreductase (deaminating), EC 1.4.1.2, 1.4.1.3, 1.4.1.4
   H2O + NAD(+) + L-glutamate ⇌ H(+) + NADH(2-) + NH4(+) + 2-oxoglutarate  (intracellular)
   Genes: RP758 or RP091
   KEGG R00243

3. L-erythro-4-hydroxyglutamate:2-oxoglutarate aminotransferase, EC 2.6.1.1, 2.6.1.23
   2-oxoglutarate + 4-hydroxy-L-glutamate(1-) ⇌ L-glutamate + D-4-hydroxy-2-oxoglutarate  (intracellular)
   Genes: RP091
   KEGG R05052

4. D-Aspartate:2-oxoglutarate aminotransferase, EC 2.6.1.21
   4-hydroxy-L-glutamate(1-) + oxaloacetate ⇌ D-4-hydroxy-2-oxoglutarate + D-aspartate(1-)  (intracellular)
   Genes: RP091
   KEGG R05053

5. L-Glutamine amidohydrolase, EC 1.4.1.13, 1.4.7.1, 3.5.1.2, 3.5.1.38, 4.3.3.6, 6.3.5.4, 6.3.5.5
   H2O + L-glutamine zwitterion ⇌ NH4(+) + L-glutamate  (intracellular)
   Genes: RP495
   KEGG R00256

6. L-Glutamate:NADP+ oxidoreductase (deaminating), EC 1.4.1.13, 1.4.1.2, 1.4.1.3, 1.4.1.4
   H2O + NADP(+) + L-glutamate ⇌ H(+) + NH4(+) + 2-oxoglutarate + NADPH  (intracellular)
   Genes: RP091 or RP758
   KEGG R00248

Genes: RP758, RP091, RP495

Subsystem: Arginine and proline metabolism